One subsystem of BI_AH_community (m-3-lab/giFBA), a genome-scale metabolic model of Bifidobacterium longum subsp. infantis ATCC 15697 = JCM 1222 = DSM 20088: 15 reactions and 18 genes.
The model file names no subsystems; reactions are grouped by the subsystem or pathway that their identifiers have in BiGG, VMH, KEGG or MetaCyc, so a group may be only a fragment of its pathway.

1. L-arabinitol:NADP oxidoreductase, EC 1.1.1.21
   L-arabinitol + Nicotinamide adenine dinucleotide phosphate <=> L-arabinose + proton + Nicotinamide adenine dinucleotide phosphate - reduced  (c__BI)
   Genes: 391904.5.peg.551 or 391904.5.peg.819
   MetaNetX MNXR757

2. UTP-Glucose-1-Phosphate Uridylyltransferase, EC 2.7.7.9
   D-Glucose 1-phosphate + proton + UTP <=> UDPglucose + Diphosphate  (c__BI)
   Genes: 391904.5.peg.1165
   MetaNetX MNXR69105

3. UDPglucoseNAD+ oxidoreductase, EC 1.1.1.22
   Water + 2 Nicotinamide adenine dinucleotide + UDPglucose <=> UDP-D-glucuronate + 3 proton + 2 Nicotinamide adenine dinucleotide - reduced  (c__BI)
   Genes: 391904.5.peg.2404
   MetaNetX MNXR70030

4. glucuronate isomerase (D-glucuronate), EC 5.3.1.12
   D-glucuronate <=> D-Fructuronate  (c__BI)
   Genes: 391904.5.peg.658
   MetaNetX MNXR2849

5. Mannonate oxidoreductase, EC 1.1.1.57
   D-Mannonate + Nicotinamide adenine dinucleotide <=> D-Fructuronate + proton + Nicotinamide adenine dinucleotide - reduced  (c__BI)
   Genes: 391904.5.peg.657
   MetaNetX MNXR3421

6. glucuronate isomerase (D-galacturonate), EC 5.3.1.12
   D-Galacturonate <=> D-Tagaturonate  (c__BI)
   Genes: 391904.5.peg.658
   MetaNetX MNXR84894

7. D-mannonate hydrolyase, EC 4.2.1.8
   D-Mannonate => 2-Dehydro-3-deoxy-D-gluconate + Water  (c__BI)
   MetaNetX MNXR3617

8. L-ribulokinase (L-ribulose), EC 2.7.1.16
   L-Ribulose + ATP => ADP + proton + L-Ribulose 5-phosphate  (c__BI)
   Genes: 391904.5.peg.426
   MetaNetX MNXR5448

9. L-ribulose-5-phosphate 3-epimerase, EC 5.1.3.22, 5.-.-.-
   L-Ribulose 5-phosphate <=> L-Xylulose 5-phosphate  (c__BI)
   Genes: 391904.8.1421_38.peg
   MetaNetX MNXR5347

10. xylose isomerase, EC 5.3.1.5
   aldehydo-D-xylose <=> D-xylulose  (c__BI)
   MetaNetX MNXR93714

11. Xylulokinase, EC 2.7.1.17
   ATP + D-xylulose => ADP + proton + D-xylulose 5-phosphate(2-)  (c__BI)
   Genes: 391904.5.peg.556
   KEGG R01639; MetaNetX MNXR105255

12. L-ribulokinase (L-ribulose), EC 2.7.1.16
   L-Ribulose + ATP => ADP + proton + L-Ribulose 5-phosphate  (c__AH)
   Genes: 411469.3.peg.1725 or 411469.3.peg.2124
   MetaNetX MNXR5448

13. L-ribulose-5-phosphate 3-epimerase, EC 5.1.3.22, 5.-.-.-
   L-Ribulose 5-phosphate <=> L-Xylulose 5-phosphate  (c__AH)
   Genes: 411469.3.2025_38.peg
   MetaNetX MNXR5347

14. UDPglucoseNAD+ oxidoreductase, EC 1.1.1.22
   Water + 2 Nicotinamide adenine dinucleotide + UDPglucose <=> 3 proton + 2 Nicotinamide adenine dinucleotide - reduced + UDP-D-glucuronate  (c__AH)
   Genes: 411469.3.peg.2216 or 411469.3.peg.2664
   MetaNetX MNXR70030

15. Xylulokinase, EC 2.7.1.17
   D-xylulose + ATP => ADP + proton + D-xylulose 5-phosphate(2-)  (c__AH)
   Genes: 411469.3.peg.173 or 411469.3.peg.2139 or 411469.3.peg.2582 or 411469.3.peg.960
   KEGG R01639; MetaNetX MNXR105255

Subsystem: Pentose and glucuronate interconversions